Cardiolipin Biosynthesis CL(10:0/a-13:0/a-17:0/20:0) (SMP0179395)

Organism: Homo sapiens
Category: Metabolic

Summary
Cardiolipin (CL) is an important component of the inner mitochondrial membrane where it constitutes about 20% of the total lipid composition. It is essential for the optimal function of numerous enzymes that are involved in mitochondrial energy metabolism (Wikipedia). Cardiolipin biosynthesis occurs mainly in the mitochondria, but there also exists an alternative synthesis route for CDP-diacylglycerol that takes place in the endoplasmic reticulum. This second route may supplement this pathway. All membrane-localized enzymes are coloured dark green in the image. First, dihydroxyacetone phosphate (or glycerone phosphate) from glycolysis is used by the cytosolic enzyme glycerol-3-phosphate dehydrogenase [NAD(+)] to synthesize sn-glycerol 3-phosphate. Second, the mitochondrial outer membrane enzyme glycerol-3-phosphate acyltransferase esterifies an acyl-group to the sn-1 position of sn-glycerol 3-phosphate to form 1-acyl-sn-glycerol 3-phosphate (lysophosphatidic acid or LPA). Third, the enzyme 1-acyl-sn-glycerol-3-phosphate acyltransferase converts LPA into phosphatidic acid (PA or 1,2-diacyl-sn-glycerol 3-phosphate) by esterifying an acyl-group to the sn-2 position of the glycerol backbone. PA is then transferred to the inner mitochondrial membrane to continue cardiolipin synthesis. Fourth, magnesium-dependent phosphatidate cytidylyltransferase catalyzes the conversion of PA into CDP-diacylglycerol. Fifth, CDP-diacylglycerol--glycerol-3-phosphate 3-phosphatidyltransferase synthesizes phosphatidylglycerophosphate (PGP). Sixth, phosphatidylglycerophosphatase and protein-tyrosine phosphatase dephosphorylates PGP to form phosphatidylglycerol (PG). Last, cardiolipin synthase catalyzes the synthesis of cardiolipin by transferring a phosphatidyl group from a second CDP-diacylglycerol to PG. It requires a divalent metal cation cofactor.

References
PMID 16678169, PMID 21173190, PMID 22409430, PMID 16460752, PMID 24549054, PMID 7772607, PMID 14702039, PMID 17974005